L-lysine fermentation to acetate and butanoate in Isoalcanivorax pacificus
Subsystem of Alcanivorax-pacificus (paromita98/RECONSTRUCTION-OF-GENOME-SCALE-METABOLIC-MODEL), a genome-scale metabolic model of Isoalcanivorax pacificus. It holds 6 reactions and 15 genes.

1. acetyl-CoA:phosphate acetyltransferase, EC 2.3.1.8
   Phosphate + Acetyl-CoA <=> CoA + Acetylphosphate  (cytosol)
   KEGG R00230; MetaNetX MNXR103319

2. ATP:acetate phosphotransferase, EC 2.7.2.15, 2.7.2.1
   ATP + Acetate <=> ADP + Acetylphosphate  (cytosol)
   Genes: NZ_CP004387_1_867508_866345
   KEGG R00315; MetaNetX MNXR95269

3. Acetyl-CoA:acetyl-CoA C-acetyltransferase, EC 2.3.1.16, 2.3.1.9
   2 Acetyl-CoA <=> CoA + Acetoacetyl-CoA  (cytosol)
   Genes: NZ_CP004387_1_1227813_1226635 or NZ_CP004387_1_124381_123227 or NZ_CP004387_1_2464386_2463169 or NZ_CP004387_1_2850928_2852100 or NZ_CP004387_1_2972515_2971325
   KEGG R00238; MetaNetX MNXR95194

4. Butanoyl-CoA:acetoacetate CoA-transferase, EC 2.8.3.9
   Butyryl-CoA + Acetoacetate <=> Acetoacetyl-CoA + Butyrate  (cytosol)
   Genes: NZ_CP004387_1_125075_124422
   KEGG R01365; MetaNetX MNXR106951

5. Butyryl-CoA dehydrogenase (Etf complex), EC 1.3.1.109
   2 NADH + Crotonyl-CoA + 2 Oxidizedferredoxin => 2 NAD + Butyryl-CoA + 2 Reducedferredoxin  (cytosol)
   Genes: NZ_CP004387_1_1486070_1487230 or NZ_CP004387_1_1494203_1495345 or NZ_CP004387_1_1655092_1656213 or NZ_CP004387_1_1928012_1926861 or NZ_CP004387_1_21444_22580 or NZ_CP004387_1_2839150_2838017 or NZ_CP004387_1_3649695_3650813 or NZ_CP004387_1_984492_985610

6. butanoyl-CoA:acetyl-CoA C-butanoyltransferase, EC 2.3.1.16
   Acetyl-CoA + Butyryl-CoA <=> CoA + 3-Oxohexanoyl-CoA  (cytosol)
   KEGG R01177; MetaNetX MNXR95196